Cardiolipin Biosynthesis CL(i-13:0/14:0/a-21:0/a-21:0) (PW316286)

Organism: Mus musculus
Category: Metabolic
Propagated by homology from PW233234

Description
Cardiolipin (CL) is an important component of the inner mitochondrial membrane where it constitutes about 20% of the total lipid composition. It is essential for the optimal function of numerous enzymes that are involved in mitochondrial energy metabolism (Wikipedia). Cardiolipin biosynthesis occurs mainly in the mitochondria, but there also exists an alternative synthesis route for CDP-diacylglycerol that takes place in the endoplasmic reticulum. This second route may supplement this pathway. All membrane-localized enzymes are coloured dark green in the image. First, dihydroxyacetone phosphate (or glycerone phosphate) from glycolysis is used by the cytosolic enzyme glycerol-3-phosphate dehydrogenase [NAD(+)] to synthesize sn-glycerol 3-phosphate. Second, the mitochondrial outer membrane enzyme glycerol-3-phosphate acyltransferase esterifies an acyl-group to the sn-1 position of sn-glycerol 3-phosphate to form 1-acyl-sn-glycerol 3-phosphate (lysophosphatidic acid or LPA). Third, the enzyme 1-acyl-sn-glycerol-3-phosphate acyltransferase converts LPA into phosphatidic acid (PA or 1,2-diacyl-sn-glycerol 3-phosphate) by esterifying an acyl-group to the sn-2 position of the glycerol backbone. PA is then transferred to the inner mitochondrial membrane to continue cardiolipin synthesis. Fourth, magnesium-dependent phosphatidate cytidylyltransferase catalyzes the conversion of PA into CDP-diacylglycerol. Fifth, CDP-diacylglycerol--glycerol-3-phosphate 3-phosphatidyltransferase synthesizes phosphatidylglycerophosphate (PGP). Sixth, phosphatidylglycerophosphatase and protein-tyrosine phosphatase dephosphorylates PGP to form phosphatidylglycerol (PG). Last, cardiolipin synthase catalyzes the synthesis of cardiolipin by transferring a phosphatidyl group from a second CDP-diacylglycerol to PG. It requires a divalent metal cation cofactor.

Proteins
Glycerol-3-phosphate dehydrogenase [NAD(+)], cytoplasmic (Gpd1, P13707); Glycerol-3-phosphate dehydrogenase [NAD(+)], cytoplasmic (Gpd1, Q5DTS5); 1-Acyl-sn-glycerol-3-phosphate acyltransferase epsilon (Agpat5, Q9D1E8); 1-acyl-sn-glycerol-3-phosphate acyltransferase epsilon (Agpat5, Q8CGN6); Phosphatidate cytidylyltransferase 2 (Cds2, Q99L43); Phosphatidate cytidylyltransferase 2 (Cds2, Q6NSU1); CDP-diacylglycerol--glycerol-3-phosphate 3-phosphatidyltransferase, mitochondrial (Pgs1, Q8BHF7); CDP-diacylglycerol--glycerol-3-phosphate 3-phosphatidyltransferase, mitochondrial (Pgs1, Q8R4R7); Phosphatidylglycerophosphatase and protein-tyrosine phosphatase 1 (Ptpmt1, Q66GT5); Phosphatidylglycerophosphatase and protein-tyrosine phosphatase 1 (Ptpmt1, Q9D622); Glycerol-3-phosphate acyltransferase; Cardiolipin synthase

Genes in the diagram
Gpam, Crls1

Metabolites
CDP-DG(a-21:0/a-21:0); Coenzyme A; Cytidine monophosphate; Cytidine triphosphate; Dihydroxyacetone phosphate; Glycerol 3-phosphate; Hydrogen Ion; Isotridecanoyl-CoA; LysoPA(i-13:0/0:0); NAD; NADH; PG(16:0/16:0); Phosphate; Pyrophosphate; Tetradecanoyl-CoA ; Water

Reactions among these elements
1. Dihydroxyacetone phosphate + NADH => Glycerol 3-phosphate + NAD; enzyme: Glycerol-3-phosphate dehydrogenase [NAD(+)], cytoplasmic (Gpd1)
2. Isotridecanoyl-CoA + Glycerol 3-phosphate => Coenzyme A + LysoPA(i-13:0/0:0); enzyme: Glycerol-3-phosphate acyltransferase